One subsystem of 796 (emmaatlls/git_repository_emma), a genome-scale metabolic model of an organism or community that the file does not name: 11 reactions and 8 genes.
The model file names no subsystems; reactions are grouped by the subsystem or pathway that their identifiers have in BiGG, VMH, KEGG or MetaCyc, so a group may be only a fragment of its pathway.

reaction | equation | compartment | EC | gene rule | PMID
Dihydroxy acid dehydratase  2 3 dihydroxy 3 methylpentanoate | (R)-2,3-Dihydroxy-3-methylpentanoate => R 2 Oxo 3 methylpentanoate + H2O | cytosol | - | - | -
Isoleucine dehydrogenase | H2O + L-Isoleucine + NAD+ <=> R 2 Oxo 3 methylpentanoate + H+ + NADH + Ammonium | cytosol | 1.4.1.20, 1.4.1.9 | CPMLCC_00263 | -
3 hydroxyisobutyrate dehydrogenase | 3-Hydroxy-2-methylpropanoate + NAD+ => 2-Methyl-3-oxopropanoate + H+ + NADH | cytosol | - | CPMLCC_00696 or CPMLCC_01569 or CPMLCC_02777 | -
Imidazole glycerol 3 phosphate synthase | L-Glutamine + 5-[(5-phospho-1-deoxyribulos-1-ylamino)methylideneamino]-1-(5-phosphoribosyl)imidazole-4-carboxamide => 5-Amino-1-(5-Phospho-D-ribosyl)imidazole-4-carboxamide + D-erythro-1-(Imidazol-4-yl)glycerol 3-phosphate + L-Glutamate + H+ | cytosol | 2.4.2.-, 4.1.3.- | CPMLCC_03471 | -
Imidazoleglycerol phosphate dehydratase | D-erythro-1-(Imidazol-4-yl)glycerol 3-phosphate => H2O + 3-(Imidazol-4-yl)-2-oxopropyl phosphate | cytosol | 4.2.1.19 | CPMLCC_03468 | -
Histidinol phosphate transaminase | L-Glutamate + 3-(Imidazol-4-yl)-2-oxopropyl phosphate <=> 2-Oxoglutarate + L-Histidinol phosphate | cytosol | 2.6.1.9 | CPMLCC_01928 | -
L methionine R oxide reductase  trdrd | L methionine R oxide + Reduced thioredoxin => H2O + L-Methionine + Oxidized thioredoxin | cytosol | - | - | -
L methionine S oxide reductase  H2O2 | Hydrogen peroxide + L-Methionine => H2O + L Methionine S oxide | cytosol | - | CPMLCC_02232 | -
L methionine S oxide reductase  trdrd | L Methionine S oxide + Reduced thioredoxin => H2O + L-Methionine + Oxidized thioredoxin | cytosol | 1.8.4.13, 1.8.4.14 | CPMLCC_02232 | -
5 deoxyribos 5 ylhomocysteinase | H2O + S-Ribosyl-L-homocysteine => L-Homocysteine + D-Ribose | cytosol | 4.4.1.21 | - | -
Sulfinoalanine decarboxylase | L-Cysteate + H+ => CO2 + Taurine | cytosol | 4.1.1.15, 4.1.1.29 | - | -

Subsystem: Amino acids and related molecules